bin_216 (David-Lee86/min-com-choc): 2-carboxy-1,4-naphthoquinol biosynthesis
Organism: an organism or community that the file does not name
7 reactions and 13 genes.

reaction | equation | compartment | EC | gene rule | PMID
ISOCHORSYN-RXN: Chorismate hydroxymutase | chorismate → isochorismate | cytosol | - | (bin_216_contig4_184224_184511_-) or (bin_216_contig4_184532_184864_-) | -
2.5.1.64-RXN: 2-succinyl-5-enolpyruvyl-6-hydroxy-3-cyclohexene-1-carboxylate | H+ + isochorismate + 2-oxoglutarate → 2-succinyl-5-enolpyruvoyl-6-hydroxy-3-cyclohexene-1-carboxylate + CO2 | cytosol | - | (bin_216_contig4_183909_184139_-) or (bin_216_contig4_183394_183831_-) or (bin_216_contig4_182444_183367_-) | -
RXN-9310: 2-succinyl-6-hydroxy-2,4-cyclohexadiene-1-carboxylate synthase | 2-succinyl-5-enolpyruvoyl-6-hydroxy-3-cyclohexene-1-carboxylate → (1R,6R)-6-hydroxy-2-succinylcyclohexa-2,4-diene-1-carboxylate + pyruvate | cytosol | - | (bin_216_contig4_181644_181850_-) or (bin_216_contig4_181987_182442_-) | -
O-SUCCINYLBENZOATE-COA-SYN-RXN: O-succinylbenzoate-CoA synthase | (1R,6R)-6-hydroxy-2-succinylcyclohexa-2,4-diene-1-carboxylate → 2-succinylbenzoate + H2O | cytosol | - | (bin_216_contig4_181255_181638_-) or (bin_216_contig4_225328_226434_+) or (bin_216_contig4_180521_181258_-) | -
O-SUCCINYLBENZOATE-COA-LIG-RXN: O-Succinylbenzoate:CoA ligase (AMP-forming) | 2-succinylbenzoate + CoA + ATP → 4-(2'-carboxyphenyl)-4-oxobutyryl-CoA + AMP + diphosphate | cytosol | - | (bin_216_contig4_64143_64874_-) or (bin_216_contig4_64907_65587_-) | -
NAPHTHOATE-SYN-RXN: rxn05024 | H+ + 4-(2'-carboxyphenyl)-4-oxobutyryl-CoA → 1,4-dihydroxy-2-naphthoyl-CoA + H2O | cytosol | - | bin_216_contig4_65615_66442_- | -
RXN-9311: rxn05023 | 1,4-dihydroxy-2-naphthoyl-CoA + H2O → H+ + 1,4-dihydroxy-2-naphthoate + CoA | cytosol | - | - | -